Galactose metabolism in [Clostridium] sp. CAG:448 (metagenomic species pangenome msp_0540)
Subsystem of Gut microbiome atlas model msp_0540, a genome-scale metabolic model of [Clostridium] sp. CAG:448 (metagenomic species pangenome msp_0540). It holds 16 reactions.
The model file names no subsystems; reactions are grouped by the subsystem or pathway that their identifiers have in BiGG, VMH, KEGG or MetaCyc, so a group may be only a fragment of its pathway.

1. UDPglucose 4-epimerase (rxn00214), EC 5.1.3.2
   UDP-glucose <=> UDP-galactose  (cytosol)

2. UDPglucose:alpha-D-galactose-1-phosphate uridylyltransferase (rxn00701), EC 2.7.7.12
   UDP-glucose + D-Galactose 1-phosphate <=> UDP-galactose + Glucose-1-phosphate  (cytosol)

3. Galactosylglycerol galactohydrolase (rxn00819), EC 3.2.1.22
   H2O + Galactosylglycerol => Glycerol + Galactose  (cytosol)

4. ATP:D-galactose 1-phosphotransferase (rxn00808), EC 2.7.1.6
   ATP + Galactose => ADP + D-Galactose 1-phosphate  (cytosol)

5. 1-alpha-D-Galactosyl-myo-inositol galactohydrolase (rxn00890), EC 3.2.1.22
   H2O + Galactinol => Galactose + L-Inositol  (cytosol)

6. Epimelibiose galactohydrolase (rxn00977), EC 3.2.1.22
   H2O + Epimelibiose => Galactose + D-Mannose  (cytosol)

7. Melibiitol galactohydrolase (rxn02093), EC 3.2.1.22
   H2O + Melibiitol => Galactose + Sorbitol  (cytosol)

8. ATP:D-tagatose-6-phosphate 1-phosphotransferase (rxn02314), EC 2.7.1.11, 2.7.1.144, 2.7.1.145, 2.7.1.56
   ATP + D-Tagatose 6-phosphate => ADP + D-Tagatose 1,6-biphosphate  (cytosol)

9. ITP:D-Tagatose 6-phosphate 1-phosphotransferase (rxn02317), EC 2.7.1.11
   ITP + D-Tagatose 6-phosphate <=> IDP + D-Tagatose 1,6-biphosphate  (cytosol)

10. CTP:D-Tagatose 6-phosphate 1-phosphotransferase (rxn02315), EC 2.7.1.11
   CTP + D-Tagatose 6-phosphate => CDP + D-Tagatose 1,6-biphosphate  (cytosol)

11. UTP:D-Tagatose 6-phosphate 1-phosphotransferase (rxn02316), EC 2.7.1.11
   UTP + D-Tagatose 6-phosphate => UDP + D-Tagatose 1,6-biphosphate  (cytosol)

12. a-galactosidase (stachyose) (rxn02596), EC 3.2.1.22
   H2O + Stachyose => Galactose + Melitose  (cytosol)

13. Raffinose galactohydrolase (rxn00818), EC 3.2.1.22
   H2O + Melitose => Sucrose + Galactose  (cytosol)

14. alpha-D-Glucoside glucohydrolase (rxn00575), EC 3.2.1.20, 3.2.1.26, 3.2.1.48
   H2O + Sucrose => D-Glucose + D-Fructose  (cytosol)

15. rxn03838, EC 3.2.1.22
   H2O + Manninotriose => Galactose + Melibiose  (cytosol)

16. alpha-D-Glucoside glucohydrolase (rxn00817), EC 3.2.1.20, 3.2.1.22
   H2O + Melibiose => D-Glucose + Galactose  (cytosol)